Sulfur metabolism in an organism or community that the file does not name
Subsystem of SRR9220076.asm1 (Gibbons-Lab/2021_microbiome_course_data), a genome-scale metabolic model of an organism or community that the file does not name. It holds 5 reactions and 5 genes.
The model file names no subsystems; reactions are grouped by the subsystem or pathway that their identifiers have in BiGG, VMH, KEGG or MetaCyc, so a group may be only a fragment of its pathway.

1. Adenosine 5'-phosphosulfate reductase; (APSR), EC 1.8.4.10
   Adenosine 5'-phosphosulfate + Reduced thioredoxin → AMP + 2 H+ + Sulfite + Oxidized thioredoxin  (cytosol)
   Genes: k141_185_31 or k141_209_86 or k141_30_118

2. Adenosine 5  phosphosulfate reductase (APSR2)
   Adenosine 5'-phosphosulfate + Glutaredoxin (reduced) → AMP + Glutaredoxin (oxidized) + 2 H+ + Sulfite  (cytosol)
   Genes: k141_206_17

3. FMNH2 dependent monooxygenase  pentanesulfonate (FDMO5)
   Reduced FMN + O2 + Pentanesulfonate → FMN C17H19N4O9P + H2O + H+ + Pentanal + Sulfite  (cytosol)
   Genes: k141_22_27

4. FMNH2 dependent monooxygenase (FDMOtau)
   Reduced FMN + O2 + Taurine → Aminoacetaldehyde + FMN C17H19N4O9P + H2O + H+ + Sulfite  (cytosol)
   Genes: k141_22_27

5. Aminoacetaldehyde oxidation (ALDD31)
   Aminoacetaldehyde + H2O + NAD+ ⇌ Glycine + 2 H+ + NADH  (cytosol)